Cardiolipin Biosynthesis CL(a-13:0/15:0/19:0/24:0) (SMP0232075)

Organism: Homo sapiens
Category: Metabolite Pathway / Metabolic

Reactions among these elements:
1. Dihydroxyacetone phosphate + NADH => Glycerol 3-phosphate + NAD; catalyst: Glycerol-3-phosphate dehydrogenase [NAD(+)], cytoplasmic (GPD1)
2. Anteisotridecanoyl-CoA + Glycerol 3-phosphate => Coenzyme A + LysoPA(a-13:0/0:0); catalyst: Glycerol-3-phosphate acyltransferase (GPAM)

Proteins:
Glycerol-3-phosphate dehydrogenase [NAD(+)], cytoplasmic (GPD1, P21695); 1-Acyl-sn-glycerol-3-phosphate acyltransferase epsilon (AGPAT5, Q9NUQ2); Phosphatidate cytidylyltransferase 2 (CDS2, O95674); CDP-diacylglycerol--glycerol-3-phosphate 3-phosphatidyltransferase, mitochondrial (PGS1, Q32NB8); Phosphatidylglycerophosphatase and protein-tyrosine phosphatase 1 (PTPMT1, Q8WUK0); Cardiolipin synthase (CRLS1, Q9UJA2); Glycerol-3-phosphate acyltransferase

Genes in the diagram:
GPAM

Metabolites:
Anteisotridecanoyl-CoA; Coenzyme A; Cytidine monophosphate; Cytidine triphosphate; Dihydroxyacetone phosphate; Glycerol 3-phosphate; Hydrogen Ion; LysoPA(a-13:0/0:0); NAD; NADH; Pentadecanoyl-CoA; PG(16:0/16:0); Phosphate; Pyrophosphate; Water

Summary:
Cardiolipin (CL) is an important component of the inner mitochondrial membrane where it constitutes about 20% of the total lipid composition. It is essential for the optimal function of numerous enzymes that are involved in mitochondrial energy metabolism (Wikipedia). Cardiolipin biosynthesis occurs mainly in the mitochondria, but there also exists an alternative synthesis route for CDP-diacylglycerol that takes place in the endoplasmic reticulum. This second route may supplement this pathway. All membrane-localized enzymes are coloured dark green in the image. First, dihydroxyacetone phosphate (or glycerone phosphate) from glycolysis is used by the cytosolic enzyme glycerol-3-phosphate dehydrogenase [NAD(+)] to synthesize sn-glycerol 3-phosphate. Second, the mitochondrial outer membrane enzyme glycerol-3-phosphate acyltransferase esterifies an acyl-group to the sn-1 position of sn-glycerol 3-phosphate to form 1-acyl-sn-glycerol 3-phosphate (lysophosphatidic acid or LPA). Third, the enzyme 1-acyl-sn-glycerol-3-phosphate acyltransferase converts LPA into phosphatidic acid (PA or 1,2-diacyl-sn-glycerol 3-phosphate) by esterifying an acyl-group to the sn-2 position of the glycerol backbone. PA is then transferred to the inner mitochondrial membrane to continue cardiolipin synthesis. Fourth, magnesium-dependent phosphatidate cytidylyltransferase catalyzes the conversion of PA into CDP-diacylglycerol. Fifth, CDP-diacylglycerol--glycerol-3-phosphate 3-phosphatidyltransferase synthesizes phosphatidylglycerophosphate (PGP). Sixth, phosphatidylglycerophosphatase and protein-tyrosine phosphatase dephosphorylates PGP to form phosphatidylglycerol (PG). Last, cardiolipin synthase catalyzes the synthesis of cardiolipin by transferring a phosphatidyl group from a second CDP-diacylglycerol to PG. It requires a divalent metal cation cofactor.

References:
PMID 16678169, PMID 21173190, PMID 22409430, PMID 18238778, PMID 16460752, PMID 24549054, PMID 7772607, PMID 14702039, PMID 17974005